A KEGG organism pathway
Organism: Mycolicibacterium neoaurum VKM Ac-1815D (Prokaryotes > Bacteria > Actinomycetota > Mycolicibacterium)
The steps and any description are KEGG's general ones. This genome's genes are matched to them by orthology.

Reaction sequence 1 (genes listed for only part of it):
1. Sulfur-carrier protein => Adenylyl-[sulfur-carrier protein]. Reaction R07459. No gene is listed for this step.
2. Adenylyl-[sulfur-carrier protein] => Thiocarboxy-[sulfur-carrier protein]. Reaction R07461. No gene is listed for this step.
3. New starting compound: Glycine => Iminoglycine. Glycine + Oxygen <=> Iminoglycine + Hydrogen peroxide (R07463, EC 1.4.3.19). Catalysed by glycine oxidase: D174_04800.
4. 1-Deoxy-D-xylulose 5-phosphate + Iminoglycine + Thiocarboxy-[sulfur-carrier protein] => 2-[(2R,5Z)-2-Carboxy-4-methylthiazol-5(2H)-ylidene]ethyl phosphate. 1-Deoxy-D-xylulose 5-phosphate + Iminoglycine + Thiocarboxy-[sulfur-carrier protein] <=> 2-[(2R,5Z)-2-Carboxy-4-methylthiazol-5(2H)-ylidene]ethyl phosphate + Sulfur-carrier protein + 2 H2O (R10247, EC 2.8.1.10). Catalysed by thiazole synthase: thiG (D174_04810).
5. 2-[(2R,5Z)-2-Carboxy-4-methylthiazol-5(2H)-ylidene]ethyl phosphate => 2-(2-Carboxy-4-methylthiazol-5-yl)ethyl phosphate. Reaction R09977. No gene is listed for this step.
6. New starting compound: Aminoimidazole ribotide => 4-Amino-2-methyl-5-(phosphooxymethyl)pyrimidine. Aminoimidazole ribotide + S-Adenosyl-L-methionine <=> 4-Amino-2-methyl-5-(phosphooxymethyl)pyrimidine + 5'-Deoxyadenosine + L-Methionine + Formate + CO (R03472, EC 4.1.99.17). Catalysed by phosphomethylpyrimidine synthase: D174_04905.
7. 4-Amino-2-methyl-5-(phosphooxymethyl)pyrimidine => 4-Amino-5-hydroxymethyl-2-methylpyrimidine diphosphate. ATP + 4-Amino-2-methyl-5-(phosphooxymethyl)pyrimidine <=> ADP + 4-Amino-5-hydroxymethyl-2-methylpyrimidine diphosphate (R04509, EC 2.7.4.7). Catalysed by hydroxymethylpyrimidine/phosphomethylpyrimidine kinase: D174_04900, D174_15055.
8. 4-Amino-5-hydroxymethyl-2-methylpyrimidine diphosphate + 2-(2-Carboxy-4-methylthiazol-5-yl)ethyl phosphate => Thiamin monophosphate. 4-Amino-5-hydroxymethyl-2-methylpyrimidine diphosphate + 2-(2-Carboxy-4-methylthiazol-5-yl)ethyl phosphate <=> Thiamin monophosphate + Diphosphate + CO2 (R10712, EC 2.5.1.3). Catalysed by thiamine-phosphate pyrophosphorylase: D174_04795.
9. Thiamin monophosphate => Thiamin diphosphate. ATP + Thiamin monophosphate <=> ADP + Thiamin diphosphate (R00617, EC 2.7.4.16). Catalysed by thiamine-monophosphate kinase: D174_10755.

Reaction sequence 2 (genes listed for only part of it):
1. 5-(2-Hydroxyethyl)-4-methylthiazole => 4-Methyl-5-(2-phosphooxyethyl)thiazole. Reaction R04448. No gene is listed for this step.
2. New starting compound: 4-Amino-5-hydroxymethyl-2-methylpyrimidine => 4-Amino-2-methyl-5-(phosphooxymethyl)pyrimidine. ATP + 4-Amino-5-hydroxymethyl-2-methylpyrimidine <=> ADP + 4-Amino-2-methyl-5-(phosphooxymethyl)pyrimidine (R03471, EC 2.7.1.49). Catalysed by hydroxymethylpyrimidine/phosphomethylpyrimidine kinase: D174_04900, D174_15055.
3. 4-Amino-2-methyl-5-(phosphooxymethyl)pyrimidine => 4-Amino-5-hydroxymethyl-2-methylpyrimidine diphosphate. Reaction R04509 (D174_04900, D174_15055), as in step 7 of reaction sequence 1.
4. 4-Amino-5-hydroxymethyl-2-methylpyrimidine diphosphate + 4-Methyl-5-(2-phosphooxyethyl)thiazole => Thiamin monophosphate. 4-Amino-5-hydroxymethyl-2-methylpyrimidine diphosphate + 4-Methyl-5-(2-phosphooxyethyl)thiazole <=> Diphosphate + Thiamin monophosphate (R03223, EC 2.5.1.3). Catalysed by thiamine-phosphate pyrophosphorylase: D174_04795.

Further reactions:
- Thiamin monophosphate => Thiamine. Thiamin monophosphate + H2O <=> Thiamine + Orthophosphate (R02135, EC 3.1.3.100). Catalysed by ribosome biogenesis GTPase / thiamine phosphate phosphatase: D174_08575.
- Thiamin diphosphate => Thiamin monophosphate. Thiamin diphosphate + H2O <=> Thiamin monophosphate + Orthophosphate (R00615, EC 3.6.1.-). Catalysed by ribosome biogenesis GTPase / thiamine phosphate phosphatase: D174_08575.
- Thiamin diphosphate => Thiamin triphosphate. Thiamin diphosphate + ADP <=> Thiamin triphosphate + AMP (R11319, EC 2.7.4.3). Catalysed by adenylate kinase: D174_06940.
- Thiamine => 4-Amino-5-hydroxymethyl-2-methylpyrimidine + 5-(2-Hydroxyethyl)-4-methylthiazole. Thiamine + H2O <=> 4-Amino-5-hydroxymethyl-2-methylpyrimidine + 5-(2-Hydroxyethyl)-4-methylthiazole + H+ (R02133, EC 3.5.99.2). Catalysed by thiaminase (transcriptional activator TenA): D174_03555.
- N-Formyl-4-amino-5-aminomethyl-2-methylpyrimidine => 4-Amino-5-aminomethyl-2-methylpyrimidine. N-Formyl-4-amino-5-aminomethyl-2-methylpyrimidine + H2O <=> 4-Amino-5-aminomethyl-2-methylpyrimidine + Formate (R11313, EC 3.5.1.-). Catalysed by formylaminopyrimidine deformylase / aminopyrimidine aminohydrolase: D174_03550.
- 4-Amino-5-aminomethyl-2-methylpyrimidine => 4-Amino-5-hydroxymethyl-2-methylpyrimidine. 4-Amino-5-aminomethyl-2-methylpyrimidine + H2O <=> 4-Amino-5-hydroxymethyl-2-methylpyrimidine + Ammonia (R09993, EC 3.5.99.2, 3.5.99.-). Catalysed by thiaminase (transcriptional activator TenA): D174_03555; formylaminopyrimidine deformylase / aminopyrimidine aminohydrolase: D174_03550.
- D-Glyceraldehyde 3-phosphate + Pyruvate => 1-Deoxy-D-xylulose 5-phosphate. Pyruvate + D-Glyceraldehyde 3-phosphate <=> 1-Deoxy-D-xylulose 5-phosphate + CO2 (R05636, EC 2.2.1.7). Catalysed by 1-deoxy-D-xylulose-5-phosphate synthase: D174_12160.
- [Enzyme]-cysteine + L-Cysteine => [Enzyme]-S-sulfanylcysteine. [Enzyme]-cysteine + L-Cysteine <=> [Enzyme]-S-sulfanylcysteine + L-Alanine (R07460, EC 2.8.1.7). Catalysed by cysteine desulfurase: D174_10490.

The pathway described above: Thiamine metabolism - Mycolicibacterium neoaurum VKM Ac-1815D
KEGG pathway mne00730
Class: Metabolism > Metabolism of cofactors and vitamins
